Alanine and Aspartate Metabolism in an organism or community that the file does not name
Subsystem of lane821s003040_bin.1.o (franciscozorrilla/soil_auxo), a genome-scale metabolic model of an organism or community that the file does not name. It holds 6 reactions and 7 genes.
The model file names no subsystems; reactions are grouped by the subsystem or pathway that their identifiers have in BiGG, VMH, KEGG or MetaCyc, so a group may be only a fragment of its pathway.

1. Alanine racemase (ALAR), EC 5.1.1.1
   L-Alanine <-> D-Alanine  (cytosol)
   Genes: k141_32_flag_1_multi_1223_0575_len_31285_13
   Rhea 20249, 20250; KEGG R00401; MetaNetX MNXR95693

2. L-alanine transaminase (ALATA_L), EC 2.6.1.2
   2-Oxoglutarate + L-Alanine <-> L-Glutamate + Pyruvate  (cytosol)
   Genes: k141_93_flag_0_multi_827_7126_len_178939_119 or k141_93_flag_0_multi_827_7126_len_178939_142
   Rhea 19453, 19454; KEGG R00258; MetaNetX MNXR95698

3. Aspartate transaminase (ASPTA), EC 2.6.1.1
   2-Oxoglutarate + L-Aspartate <-> L-Glutamate + Oxaloacetate  (cytosol)
   Genes: k141_129_flag_0_multi_501_9712_len_418100_114
   Rhea 21824, 21825; KEGG R00355; MetaNetX MNXR96079

4. E L-alanine-alpha-keto acid aminotransferase (ASPTA6), EC 2.6.1.12
   L-Alanine + Oxaloacetate <-> L-Aspartate + Pyruvate  (cytosol)
   Genes: k141_131_flag_0_multi_1027_4769_len_394750_243
   KEGG R00400; MetaNetX MNXR96100

5. Asparagine synthase (glutamine-hydrolysing) (ASNS1), EC 6.3.5.4
   L-Aspartate + ATP + L-Glutamine + H2O -> AMP + L-Asparagine + L-Glutamate + H+ + Diphosphate  (cytosol)
   Genes: k141_131_flag_0_multi_1027_4769_len_394750_145
   Rhea 12228, 12229; KEGG R00578; MetaNetX MNXR96059

6. L-aspartate oxidase (ASPO1), EC 1.4.3.16, 1.4.3.2
   L-Aspartate + H2O + O2 -> Hydrogen peroxide + Ammonium + Oxaloacetate  (cytosol)
   Genes: k141_141_flag_0_multi_623_9636_len_411142_95
   Rhea 19025, 19026; KEGG R00357; MetaNetX MNXR96088

Genes: k141_32_flag_1_multi_1223_0575_len_31285_13, k141_93_flag_0_multi_827_7126_len_178939_119, k141_93_flag_0_multi_827_7126_len_178939_142, k141_131_flag_0_multi_1027_4769_len_394750_145, k141_141_flag_0_multi_623_9636_len_411142_95, k141_129_flag_0_multi_501_9712_len_418100_114, k141_131_flag_0_multi_1027_4769_len_394750_243